AGORA2 Lactobacillus casei UW4: Aminosugar metabolism
Organism: Lactobacillus casei UW4
16 reactions and 21 genes.
Reactions are grouped by the subsystem they have in other AGORA2 strains.

1. Phosphoacetylglucosamine Mutase (ACGAMPM), EC 5.4.2.3
   N-acetyl-D-glucosamine 6-phosphate(2-) ⇌ N-Acetyl-D-glucosamine 1-phosphate  (cytoplasm)
   Genes: WP_003577427.1 or A3OG_RS0110900

2. UDP-N-Acetylglucosamine Diphosphorylase (UAGDP), EC 2.7.7.23
   N-Acetyl-D-glucosamine 1-phosphate + H+ + UTP → Diphosphate + UDP-N-acetyl-alpha-D-glucosamine(2-)  (cytoplasm)
   Genes: 1051661.3.2464_5_4.peg

3. UDP-N-acetylglucosamine 2-epimerase (UAG2E), EC 5.1.3.14
   UDP-N-acetyl-alpha-D-glucosamine(2-) ⇌ UDP-N-acetyl-D-mannosamine  (cytoplasm)
   Genes: WP_003599322.1 or A3OG_RS0101815

4. beta-1,4-N-acetylmannosaminyltransferase (UACMAMAT), EC 2.4.1.187
   UDP-N-acetyl-D-mannosamine + Undecaprenyl diphospho N-acetyl-glucosamine ⇌ N-Acetyl-beta-D-mannosaminyl-1,4-N-acetyl-D- glucosaminyldiphosphoundecaprenol + H+ + UDP  (cytoplasm)

5. UDP-N-acetyl-D-glucosamine 2-epimerase (Hydrolysis) (UAG2EMA), EC 3.2.1.183, 5.1.3.14, 5.1.3.7
   H2O + UDP-N-acetyl-alpha-D-glucosamine(2-) ⇌ N-acetyl-D-mannosamine + H+ + UDP  (cytoplasm)
   Genes: WP_003599322.1 or A3OG_RS0101815

6. N-acetylneuraminate synthase (ACNAMS), EC 2.5.1.56, 4.1.3.19
   N-acetyl-D-mannosamine + H2O + Phosphoenolpyruvate → N-acetylneuraminate + phosphate  (cytoplasm)
   Genes: WP_003601648.1

7. Acetyl-CoA:N-acetylneuraminate 4-O-acetyltransferase (NANAT)
   Acetyl-CoA + N-acetylneuraminate ⇌ N-Acetyl-4-O-acetylneuraminate + CoA  (cytoplasm)
   Genes: WP_003601501.1

8. UDP-N-Acetylglucosamine 4-Epimerase (UAG4E), EC 5.1.3.7
   UDP-N-acetyl-alpha-D-glucosamine(2-) ⇌ UDP-N-acetyl-D-galactosamine(2-)  (cytoplasm)
   Genes: WP_003563715.1 or A3OG_RS0109320 or A3OG_RS0101840

9. UDP-N-acetylglucosamine 1-carboxyvinyltransferase (EC 2.5.1.7) (UAGCVT_r)
   Phosphoenolpyruvate + UDP-N-acetyl-alpha-D-glucosamine(2-) ⇌ phosphate + UDP-N-acetyl-3-O-(1-carboxyvinyl)-D-glucosamine  (cytoplasm)
   Genes: WP_003567689.1 or A3OG_RS0111000

10. N-Acetylneuraminate 9-Phosphate Pyruvate-Lyase (Pyruvate-Phosphorylating) (ACNAM9PL), EC 2.5.1.57
   N-acetyl-D-mannosamine 6-phosphate(2-) + H2O + Phosphoenolpyruvate → N-Acetylneuraminate 9-phosphate + phosphate  (cytoplasm)
   Genes: WP_003601648.1

11. N-Acetylglucosamine-6-Phosphate Deacetylase (AGDC), EC 3.5.1.25
   N-acetyl-D-glucosamine 6-phosphate(2-) + H2O → Acetate + D-Glucosamine 6-phosphate  (cytoplasm)
   Genes: A3OG_RS0108450 or WP_004559625.1

12. Glucosamine-6-Phosphate Deaminase (G6PDA), EC 3.5.99.6
   D-Glucosamine 6-phosphate + H2O → D-Fructose 6-phosphate + Ammonium  (cytoplasm)
   Genes: A3OG_RS0110475 or WP_003600264.1

13. Glutamine-Fructose-6-Phosphate Transaminase (GF6PTA), EC 2.6.1.16
   D-Fructose 6-phosphate + L-glutamine → D-Glucosamine 6-phosphate + L-glutamate  (cytoplasm)
   Genes: 1051661.3.955.peg

14. Hexosaminidase (AHEXASE3), EC 3.2.1.52
   N,N-diacetylchitobiose + H2O ⇌ 2 N-acetyl-D-glucosamine  (cytoplasm)
   Genes: WP_003601695.1 or A3OG_RS0111430

15. UDPglucosamine 4-epimerase (G4E)
   UDP-glucosamine ⇌ UDP-galactosamine  (cytoplasm)
   Genes: A3OG_RS0101840 or A3OG_RS0109320 or WP_003563715.1

16. UDPgalactopyranose mutase (UDPGALM), EC 5.4.99.9
   UDP-D-galactose(2-) → UDP-D-galacto-1,4-furanose  (cytoplasm)
   Genes: A3OG_RS0113065 or WP_003602999.1

Genes: WP_003577427.1, A3OG_RS0110900, WP_003601648.1, A3OG_RS0108450, WP_004559625.1, WP_003601695.1, A3OG_RS0111430, A3OG_RS0101840, A3OG_RS0109320, WP_003563715.1, A3OG_RS0110475, WP_003600264.1, 1051661.3.955.peg, WP_003601501.1, WP_003599322.1, A3OG_RS0101815, WP_003567689.1, A3OG_RS0111000, 1051661.3.2464_5_4.peg, A3OG_RS0113065, WP_003602999.1